One subsystem of EMBL GEMs Lactobacillus fermentum IFO 3956, a genome-scale metabolic model of Lactobacillus fermentum IFO 3956: 3 reactions and 3 genes.
The model file names no subsystems; reactions are grouped by the subsystem or pathway that their identifiers have in BiGG, VMH, KEGG or MetaCyc, so a group may be only a fragment of its pathway.

1. Beta-glucoside kinase
   ATP + H2O + Cellobiose → ADP + D-Glucose 6-phosphate + D-Glucose + H+  (cytosol)
   Genes: WP_012391308.1

2. Alpha glucosidase, EC 3.2.1.20
   H2O + Maltose → 2 D-Glucose  (cytosol)
   Genes: WP_012391104.1

3. Maltose phosphorylase, EC 2.4.1.8
   Maltose + Phosphate → D-Glucose + Beta D Glucose 1 phosphate  (cytosol)
   Genes: WP_012390663.1

Genes: WP_012391308.1, WP_012391104.1, WP_012390663.1

Subsystem: Starch and sucrose metabolism